A KEGG organism pathway
Organism: Corynebacterium diphtheriae HC02 (Prokaryotes > Bacteria > Actinomycetota > Corynebacterium)
Projected from a reference pathway through KEGG orthologs, so not all of it need apply to this organism.

## Reaction sequence 1
1) L-Serine => O-Acetyl-L-serine. L-Serine + Acetyl-CoA <=> O-Acetyl-L-serine + CoA (R00586, EC 2.3.1.30). Catalysed by serine O-acetyltransferase: cysE (CDHC02_1795).
2) O-Acetyl-L-serine + Hydrogen sulfide => L-Cysteine. O-Acetyl-L-serine + Hydrogen sulfide <=> L-Cysteine + Acetate (R00897, EC 2.5.1.47). Catalysed by cysteine synthase: cysK (CDHC02_1794).

## Further reactions
- 3'-Phosphoadenylyl sulfate => Adenylyl sulfate. 3'-Phosphoadenylyl sulfate + H2O <=> Adenylyl sulfate + Orthophosphate (R00508, EC 3.1.3.7). Catalysed by 3'(2'), 5'-bisphosphate nucleotidase: cysQ (CDHC02_0740).
- Thiosulfate => Sulfite. Thiosulfate + Cyanide ion <=> Sulfite + Thiocyanate (R01931, EC 2.8.1.1). Catalysed by thiosulfate/3-mercaptopyruvate sulfurtransferase: sseA (CDHC02_0596), sseC (CDHC02_1178), sseB (CDHC02_1995).
- L-Homoserine => O-Succinyl-L-homoserine. Succinyl-CoA + L-Homoserine <=> CoA + O-Succinyl-L-homoserine (R01777, EC 2.3.1.46). Catalysed by homoserine O-acetyltransferase/O-succinyltransferase: metX (CDHC02_0569).
- Alkanesulfonate => Sulfite. Alkanesulfonate + Reduced FMN + Oxygen <=> Aldehyde + FMN + Sulfite + H2O (R07210, EC 1.14.14.5). Catalysed by FMN reductase: CDHC02_1336.
- Methanesulfonic acid => Sulfite. Methanesulfonic acid + Reduced FMN + Oxygen <=> FMN + Sulfite + H2O + Formaldehyde (R10206, EC 1.14.14.34, 1.14.14.5). Catalysed by FMN reductase: CDHC02_1336.

The pathway described above: Sulfur metabolism - Corynebacterium diphtheriae HC02
KEGG pathway cde00920
Class: Metabolism > Energy metabolism

Sulfur is an essential element for life and the metabolism of organic sulfur compounds plays an important role in the global sulfur cycle. Sulfur occurs in various oxidation states ranging from +6 in sulfate to -2 in sulfide (H2S). Sulfate reduction can occur in both an energy consuming assimilatory pathway and an energy producing dissimilatory pathway. The assimilatory pathway, which is found in a wide range of organisms, produces reduced sulfur compounds for the biosynthesis of S-containing amino acids and does not lead to direct excretion of sulfide. In the dissimilatory pathway, which is restricted to obligatory anaerobic bacterial and archaeal lineages, sulfate (or sulfur) is the terminal electron acceptor of the respiratory chain producing large quantities of inorganic sulfide. Both pathways start from the activation of sulfate by reaction with ATP to form adenylyl sulfate (APS). In the assimilatory pathway APS is converted to 3'-phosphoadenylyl sulfate (PAPS) and then reduced to sulfite, and sulfite is further reduced to sulfide by the assimilatory sulfite reductase. In the dissimilatory pathway APS is directly reduced to sulfite, and sulfite is further reduced to sulfide by the dissimilatory sulfite reductase. The capacity for oxidation of sulfur is quite widespread among bacteria and archaea, comprising phototrophs and chemolithoautotrophs. The SOX (sulfur-oxidation) system is a well-known sulfur oxidation pathway and is found in both photosynthetic and non-photosynthetic sulfur-oxidizing bacteria. Green sulfur bacteria and purple sulfur bacteria carry out anoxygenic photosynthesis with reduced sulfur compounds such as sulfide and elemental sulfur, as well as thiosulfate (in some species with the SOX system), as the electron donor for photoautotrophic growth. In some chemolithoautotrophic sulfur oxidizers (such as Thiobacillus denitrificans), it has been suggested that dissimilatory sulfur reduction enzymes operate in the reverse direction, forming a sulfur oxidation pathway from sulfite to APS and then to sulfate.

## Modules complete in this genome
- Cysteine biosynthesis, serine => cysteine (M00021)
